AGORA2 Bacteroides sp 4 3 47FAA: Phenylalanine metabolism
Organism: Bacteroides sp 4 3 47FAA
12 reactions and 16 genes.

1. 3-deoxy-D-arabino-heptulosonate 7-phosphate synthetase (DDPA), EC 4.1.2.15
   D-Erythrose 4-phosphate + H2O + Phosphoenolpyruvate => 2-Dehydro-3-deoxy-D-arabino-heptonate 7-phosphate + phosphate  (cytosol)
   Genes: 457394.3.peg.2406

2. 3-dehydroquinate synthase (DHQS), EC 4.2.3.4
   2-Dehydro-3-deoxy-D-arabino-heptonate 7-phosphate => 3-Dehydroquinate + phosphate  (cytosol)
   Genes: 457394.3.peg.2136

3. 3-dehydroquinate dehydratase, irreversible (DHQTi), EC 4.2.1.10
   3-Dehydroquinate => 3-Dehydroshikimate + H2O  (cytosol)
   Genes: 457394.3.peg.253

4. shikimate dehydrogenase (SHK3Dr), EC 1.1.1.25
   3-Dehydroshikimate + H+ + NADPH <=> NADP+ + Shikimate  (cytosol)
   Genes: 457394.3.peg.2525

5. shikimate kinase (SHKK), EC 2.7.1.71
   ATP + Shikimate => ADP + H+ + Shikimate 5-phosphate  (cytosol)
   Genes: 457394.3.109_1.peg

6. 3-phosphoshikimate 1-carboxyvinyltransferase (PSCVT), EC 2.5.1.19
   Phosphoenolpyruvate + Shikimate 5-phosphate <=> 5-O-(1-Carboxyvinyl)-3-phosphoshikimate + phosphate  (cytosol)
   Genes: 457394.3.2148_6.peg

7. chorismate synthase (CHORS), EC 4.2.3.5
   5-O-(1-Carboxyvinyl)-3-phosphoshikimate => chorismate + phosphate  (cytosol)
   Genes: 457394.3.2521.peg

8. chorismate mutase (CHORM), EC 5.4.99.5
   chorismate => Prephenate  (cytosol)
   Genes: 457394.3.2406.peg

9. L-arogenate:2-oxoglutarate aminotransferase (LARGNAT), EC 2.6.1.57
   L-Arogenate + Oxaloacetate <=> L-aspartate + Prephenate  (cytosol)
   Genes: 457394.3.1543_21.peg or 457394.3.1883_20.peg or 457394.3.1979_21.peg or 457394.3.2407_16_21.peg or 457394.3.2407_16_21.peg or 457394.3.243_20.peg or 457394.3.857_21.peg

10. prephenate dehydratase (PPNDH), EC 4.2.1.51
   H+ + Prephenate => CO2 + H2O + keto-phenylpyruvate  (cytosol)
   Genes: 457394.3.2408_13.peg

11. Phenylalanine Transaminase (PHETA1), EC 2.6.1.1, 2.6.1.42, 2.6.1.5, 2.6.1.57, 2.6.1.58, 2.6.1.9
   2-Oxoglutarate + L-phenylalanine <=> L-glutamate + keto-phenylpyruvate  (cytosol)
   Genes: 457394.3.1543_21.peg or 457394.3.1883_20.peg or 457394.3.1979_21.peg or 457394.3.2407_16_21.peg or 457394.3.2407_16_21.peg or 457394.3.243_20.peg or 457394.3.857_21.peg

12. 4-hydroxy-2-oxopentanoate aldolase (HOPNTAL), EC 4.1.3.39
   4-Hydroxy-2-oxopentanoate => Acetaldehyde + Pyruvate  (cytosol)
   Genes: 457394.3.peg.4607